# Terpenoid backbone biosynthesis - Lactiplantibacillus plantarum ZJ316
KEGG pathway lpt00900
Organism: Lactiplantibacillus plantarum ZJ316 (Prokaryotes > Bacteria > Bacilli > Lactiplantibacillus)
Genes are placed on KEGG's reference pathway by orthology. The organism may not use every step.
Class: Metabolism > Metabolism of terpenoids and polyketides

C10-C20 isoprenoid biosynthesis, bacteria (module M00364, complete in this genome):
1) Dimethylallyl diphosphate + Isopentenyl diphosphate => Geranyl diphosphate. Dimethylallyl diphosphate + Isopentenyl diphosphate <=> Diphosphate + Geranyl diphosphate (R01658, EC 2.5.1.1). Catalysed by geranylgeranyl diphosphate synthase, type II: zj316_1597.
2) Geranyl diphosphate + Isopentenyl diphosphate => trans,trans-Farnesyl diphosphate. Geranyl diphosphate + Isopentenyl diphosphate <=> Diphosphate + trans,trans-Farnesyl diphosphate (R02003, EC 2.5.1.10). Catalysed by geranylgeranyl diphosphate synthase, type II: zj316_1597.
3) trans,trans-Farnesyl diphosphate + Isopentenyl diphosphate => Geranylgeranyl diphosphate. trans,trans-Farnesyl diphosphate + Isopentenyl diphosphate <=> Diphosphate + Geranylgeranyl diphosphate (R02061, EC 2.5.1.29). Catalysed by geranylgeranyl diphosphate synthase, type II: zj316_1597.

C5 isoprenoid biosynthesis, mevalonate pathway (module M00095, partly present):
1) Acetyl-CoA <=> Acetoacetyl-CoA. Reaction R00238. No gene is listed for this step.
2) Acetoacetyl-CoA + Acetyl-CoA => (S)-3-Hydroxy-3-methylglutaryl-CoA. (S)-3-Hydroxy-3-methylglutaryl-CoA + CoA <=> Acetyl-CoA + H2O + Acetoacetyl-CoA (R01978, EC 2.3.3.10). Catalysed by hydroxymethylglutaryl-CoA synthase: mvaS (zj316_2024).
3) (S)-3-Hydroxy-3-methylglutaryl-CoA => (R)-Mevalonate. Reaction R02082. No gene is listed for this step.
4) (R)-Mevalonate => (R)-5-Phosphomevalonate. ATP + (R)-Mevalonate <=> ADP + (R)-5-Phosphomevalonate (R02245, EC 2.7.1.36). Catalysed by mevalonate kinase: mvaK1 (zj316_1727).
5) (R)-5-Phosphomevalonate => (R)-5-Diphosphomevalonate. ATP + (R)-5-Phosphomevalonate <=> ADP + (R)-5-Diphosphomevalonate (R03245, EC 2.7.4.2). Catalysed by phosphomevalonate kinase: mvaK2 (zj316_1725).
6) (R)-5-Diphosphomevalonate => Isopentenyl diphosphate. ATP + (R)-5-Diphosphomevalonate <=> ADP + Orthophosphate + Isopentenyl diphosphate + CO2 (R01121, EC 4.1.1.33). Catalysed by diphosphomevalonate decarboxylase: mvaD (zj316_1726).
7) Isopentenyl diphosphate <=> Dimethylallyl diphosphate (R01123, EC 5.3.3.2). Catalysed by isopentenyl-diphosphate Delta-isomerase: fni (zj316_1724).

Further reactions:
(S)-3-Hydroxy-3-methylglutaryl-CoA <=> (R)-Mevalonate. (R)-Mevalonate + CoA + 2 NAD+ <=> (S)-3-Hydroxy-3-methylglutaryl-CoA + 2 NADH + 2 H+ (R02081, EC 1.1.1.88). Catalysed by hydroxymethylglutaryl-CoA reductase: mvaA (zj316_0610).
D-Glyceraldehyde 3-phosphate + Pyruvate <=> 1-Deoxy-D-xylulose 5-phosphate. Pyruvate + D-Glyceraldehyde 3-phosphate <=> 1-Deoxy-D-xylulose 5-phosphate + CO2 (R05636, EC 2.2.1.7). Catalysed by 1-deoxy-D-xylulose-5-phosphate synthase: dxs (zj316_2518).
4-(Cytidine 5'-diphospho)-2-C-methyl-D-erythritol => 2-Phospho-4-(cytidine 5'-diphospho)-2-C-methyl-D-erythritol. 4-(Cytidine 5'-diphospho)-2-C-methyl-D-erythritol + ATP <=> 2-Phospho-4-(cytidine 5'-diphospho)-2-C-methyl-D-erythritol + ADP (R05634, EC 2.7.1.148). Catalysed by 4-diphosphocytidyl-2-C-methyl-D-erythritol kinase: ispE (zj316_0626).
trans,trans-Farnesyl diphosphate => di-trans,poly-cis-Undecaprenyl diphosphate. trans,trans-Farnesyl diphosphate + 8 Isopentenyl diphosphate <=> di-trans,poly-cis-Undecaprenyl diphosphate + 8 Diphosphate (R06447, EC 2.5.1.31). Catalysed by undecaprenyl diphosphate synthase: uppS (zj316_2009).

Modules complete in this genome:
C10-C20 isoprenoid biosynthesis, bacteria (M00364)
